97253.0 (lanl/friendlyNets), a genome-scale metabolic model of Eubacterium plexicaudatum: subsystems with one or two reactions
The model file names no subsystems; reactions are grouped by the subsystem or pathway that their identifiers have in BiGG, VMH, KEGG or MetaCyc, so a group may be only a fragment of its pathway.

Biosynthesis of siderophore group nonribosomal peptides
1. Isochorismate pyruvate-hydrolase (rxn02177_c0), EC 3.3.2.1
   H2O + Isochorismate => Pyruvate + 2,3-Dihydroxy-2,3-dihydrobenzoate  (cytosol)
   Genes: KAI4449139.1

Benzoate degradation
1. (S)-3-Hydroxybutanoyl-CoA:NADP+ oxidoreductase (rxn01452_c0), EC 1.1.1.157
   NADP + (S)-3-Hydroxybutyryl-CoA <=> NADPH + Acetoacetyl-CoA + H+  (cytosol)
   Genes: KAI4452052.1 or KAI4452053.1

S-adenosyl-L-methionine cycle I
1. S-ribosylhomocysteine lyase (rxn05958_c0), EC 4.4.1.21
   S-Ribosylhomocysteine => Homocysteine + 4-5-dihydroxy-2-3-pentanedione  (cytosol)
   Genes: KAI4451713.1

(aminomethyl)phosphonate degradation
1. diphosphate phosphohydrolase (rxn00001_c0), EC 3.6.1.1
   H2O + PPi => 2 Phosphate + H+  (cytosol)
   Genes: KAI4445546.1 or KAI4445545.1

D-arabinose degradation II
1. D-arabinose aldose-ketose-isomerase (rxn01152_c0), EC 5.3.1.3
   D-Arabinose <=> D-Ribulose  (cytosol)
   Genes: KAI4448734.1

Taurine and hypotaurine metabolism
1. ATP:acetate phosphotransferase (rxn00225_c0), EC 2.7.2.1, 2.7.2.15
   ATP + Acetate <=> Acetylphosphate + ADP  (cytosol)
   Genes: KAI4448012.1
2. acetyl-CoA:phosphate acetyltransferase (rxn00173_c0), EC 2.3.1.8
   Phosphate + Acetyl-CoA <=> CoA + Acetylphosphate  (cytosol)
   Genes: KAI4451414.1 or KAI4448685.1

spermine and spermidine degradation I
1. Spermidine acetyltransferase (rxn09264_c0), EC 2.3.1.57
   Spermidine + Acetyl-CoA => N1-Acetylspermidine + CoA + H+  (cytosol)
   Genes: KAI4450943.1

Fatty Acid Degradation
1. Acetyl-CoA:acetyl-CoA C-acetyltransferase (rxn00178_c0), EC 2.3.1.9
   2 Acetyl-CoA <=> CoA + Acetoacetyl-CoA  (cytosol)
   Genes: KAI4452051.1 or KAI4452051.1

poly(ribitol phosphate) wall teichoic acid biosynthesis I (B. subtilis)
1. UDP-N-acetyl-D-mannosamine:N-acetyl-beta-D-glucosaminyldiphosphoundecaprenol beta-1,4-N-acetylmannosaminyltransferase (rxn03852_c0), EC 2.4.1.187
   UDP-N-acetyl-D-mannosamine + Undecaprenyl diphospho N-acetyl-glucosamine <=> N-Acetyl-beta-D-mannosaminyl-1,4-N-acetyl-D- glucosaminyldiphosphoundecaprenol + UDP  (cytosol)
   Genes: KAI4452096.1

L-lysine biosynthesis I
1. L-Aspartate-4-semialdehyde hydro-lyase (adding pyruvate and cyclizing) (rxn01644_c0), EC 4.2.1.52
   L-Aspartate4-semialdehyde + Pyruvate => Dihydrodipicolinate + 2 H2O + H+  (cytosol)
   Genes: KAI4445799.1

Carbon fixation in photosynthetic organisms
1. Sedoheptulose 1,7-bisphosphate D-glyceraldehyde-3-phosphate-lyase (rxn01334_c0), EC 4.1.2.-, 4.1.2.13
   Sedoheptulose 1,7-bisphosphate <=> D-Erythrose4-phosphate + Glycerone-phosphate  (cytosol)
   Genes: KAI4451871.1
2. D-Fructose 6-phosphate:D-glyceraldehyde-3-phosphate glycolaldehyde transferase (rxn00785_c0), EC 2.2.1.1
   D-fructose-6-phosphate + Glyceraldehyde3-phosphate <=> D-Xylulose5-phosphate + D-Erythrose4-phosphate  (cytosol)
   Genes: KAI4451844.1 or KAI4448775.1 or KAI4450900.1 or KAI4451845.1 or KAI4448774.1 or KAI4450892.1

Ascorbate and aldarate metabolism
1. D-glucarate hydro-lyase (rxn07845_c0), EC 4.2.1.40
   D-Glucarate => 2-Dehydro-3-deoxy-D-glucarate + H2O  (cytosol)
   Genes: KAI4447074.1
2. D-Glucarate hydro-lyase (rxn01989_c0), EC 4.2.1.40
   D-Glucarate => 5-Dehydro-4-deoxy-D-glucarate + H2O  (cytosol)
   Genes: KAI4447074.1

Lipoic acid metabolism
1. ATP:lipoate adenylyltransferase (rxn07584_c0), EC 2.7.7.63
   Lipoate + ATP => Lipoyl-AMP + PPi  (cytosol)
   Genes: KAI4448784.1 or KAI4448783.1
2. ATP:lipoate adenylyltransferase (rxn15699_c0), EC 2.7.7.63
   (R)-Lipoic acid + ATP => PPi + Lipoyl-AMP  (cytosol)
   Genes: KAI4448784.1 or KAI4448783.1

superoxide radicals degradation
1. Superoxide:superoxide oxidoreductase (rxn00206_c0), EC 1.15.1.1
   O2 + H2O2 => 2 O2- + 2 H+  (cytosol)
   Genes: KAI4446911.1

Nitrogen metabolism
1. ammonia:NAD+ oxidoreductase (rxn00109_c0), EC 1.7.1.10, 1.7.99.1
   H2O + NAD + NH3 <=> Hydroxylamine + NADH + 2 H+  (cytosol)
   Genes: KAI4450026.1
2. carbamate hydro-lyase (rxn05064_c0), EC 3.5.1.110, 4.2.1.104
   Carbamate + 2 H+ => CO2 + NH3  (cytosol)

fructoselysine and psicoselysine degradation
1. fructoselysine 3-epimerase (rxn08531_c0), EC 5.1.3.41
   psicoselysine <=> fructoselysine  (cytosol)
   Genes: KAI4448871.1
2. rxn11510 (rxn11510_c0), EC 2.7.1.-, 2.7.1.218
   fructoselysine + ATP => Fructoselysine 6-phosphate + ADP  (cytosol)
   Genes: KAI4448872.1 or KAI4448866.1

rubber biosynthesis
1. Farnesyl diphosphate:Isopentenyl diphosphate farnesyl cistransferase (rxn03843_c0), EC 2.5.1.-
   Farnesyldiphosphate + Isopentenyldiphosphate => trans,trans,cis-Geranylgeranyl diphosphate + PPi + H+  (cytosol)
   Genes: KAI4448056.1

glycerol degradation V
1. Phosphoenolpyruvate:glycerone phosphotransferase (rxn00745_c0), EC 2.7.1.121
   Glycerone + Phosphoenolpyruvate <=> Pyruvate + Glycerone-phosphate  (cytosol)
   Genes: KAI4452398.1

Glutathione metabolism
1. L-cysteinylglycine dipeptidase (rxn00650_c0), EC 3.4.11.1, 3.4.11.2, 3.4.11.23
   H2O + Cys-Gly <=> Glycine + L-Cysteine  (cytosol)
   Genes: KAI4451568.1 or KAI4451816.1

ATP biosynthesis
1. F(1)-ATPase (rxn08173_c0), EC 3.6.3.14, 7.1.2.2
   ADP [cytosol] + Phosphate [cytosol] + 4 H+ [extracellular space] <=> H2O [cytosol] + ATP [cytosol] + 3 H+ [cytosol]
   Genes: KAI4450998.1 or KAI4451000.1 or KAI4450999.1 or (KAI4450997.1 and KAI4450992.1 and KAI4451002.1 and KAI4450993.1 and KAI4450991.1 and (KAI4450996.1 or KAI4450995.1 or KAI4450994.1))

adenosylcobalamin biosynthesis II (aerobic)
1. S-adenosyl-L-methionine:uroporphyrinogen-III C-methyltransferase (rxn05005_c0), EC 2.1.1.107
   S-Adenosyl-L-methionine + UroporphyrinogenIII <=> Precorrin 1 + S-Adenosyl-homocysteine + H+  (cytosol)
   Genes: KAI4448479.1 or KAI4448481.1 or KAI4445554.1 or KAI4448480.1
2. S-adenosyl-L-methionine:precorrin-1 C-methyltransferase (rxn05006_c0), EC 2.1.1.107
   S-Adenosyl-L-methionine + Precorrin 1 <=> S-Adenosyl-homocysteine + Precorrin 2  (cytosol)
   Genes: KAI4448479.1 or KAI4448481.1 or KAI4445554.1 or KAI4448480.1

D-Alanine metabolism
1. alanine racemase (rxn00283_c0), EC 5.1.1.1
   L-Alanine <=> D-Alanine  (cytosol)
   Genes: KAI4447477.1 or KAI4446910.1
2. D-AlanineD-Alanine ligase (ADP-forming) (rxn00851_c0), EC 6.3.2.4
   ATP + 2 D-Alanine => ADP + Phosphate + H+ + Ala-Ala  (cytosol)
   Genes: KAI4446909.1 or KAI4451824.1 or KAI4451823.1

Butanoate metabolism
1. Acetoacetate:CoA ligase (AMP-forming) (rxn00988_c0), EC 6.2.1.16
   Acetoacetate + ATP + CoA => PPi + AMP + H+ + Acetoacetyl-CoA  (cytosol)
   Genes: KAI4447425.1
2. ATP:butanoate 1-phosphotransferase (rxn01236_c0), EC 2.7.2.7
   Butyrate + ATP <=> Butanoylphosphate + ADP  (cytosol)
   Genes: KAI4451416.1

Vitamin B6 metabolism
1. O-Phospho-4-hydroxy-L-threonine phospho-lyase (adding water) (rxn03446_c0), EC 4.2.3.1
   4-(Phosphonooxy)-threonine + H2O => 4-Hydroxy-L-threonine + Phosphate  (cytosol)
   Genes: KAI4447061.1
2. O-Phospho-4-hydroxy-L-threonine:2-oxoglutarate aminotransferase (rxn03445_c0), EC 2.6.1.52
   2-Oxoglutarate + 4-(Phosphonooxy)-threonine <=> 2-Oxo-3-hydroxy-4-phosphobutanoate + L-Glutamate  (cytosol)
   Genes: KAI4452844.1

ophiobolin F biosynthesis
1. geranylgeranyl-diphosphate:isopentenyl-diphosphate transtransferase (rxn05287_c0), EC 2.5.1.81
   Geranylgeranyl diphosphate + Isopentenyldiphosphate => pendp + PPi + H+  (cytosol)
   Genes: KAI4447104.1

Phenylalanine metabolism
1. 4-hydroxy-2-oxopentanoate pyruvate-lyase (acetaldehyde-forming) (rxn00540_c0), EC 4.1.3.39
   Pyruvate + Acetaldehyde <=> 4-Hydroxy-2-oxovalerate  (cytosol)
   Genes: KAI4448333.1
2. L-Phenylalanine:2-oxoglutarate aminotransferase (rxn00493_c0), EC 2.6.1.1, 2.6.1.5, 2.6.1.57
   2-Oxoglutarate + L-Phenylalanine <=> L-Glutamate + Phenylpyruvate  (cytosol)
   Genes: KAI4448583.1 or KAI4448684.1 or KAI4448034.1 or KAI4448684.1 or KAI4450155.1

Sulfur metabolism
1. adenosine 3',5'-bisphosphate,sulfite:oxidized-thioredoxin oxidoreductase (3'-phosphoadenosine-5'-phosphosulfate -forming) (rxn05239_c0), EC 1.8.4.8
   3-phosphoadenylylsulfate + trdrd => Adenosine 3-5-bisphosphate + H+ + Sulfite + trdox  (cytosol)
   Genes: KAI4444946.1

Glycerolipid metabolism
1. ATP:glycerol 3-phosphotransferase (rxn00615_c0), EC 2.7.1.30
   ATP + Glycerol => ADP + H+ + Glycerol-3-phosphate  (cytosol)
   Genes: KAI4448459.1 or KAI4447865.1
2. D-Glyceraldehyde:NAD+ oxidoreductase (rxn01286_c0), EC 1.2.1.3
   H2O + NAD + D-Glyceraldehyde => NADH + 2 H+ + Glycerate  (cytosol)
   Genes: KAI4451857.1 or KAI4451856.1

long-chain fatty acid activation
1. acyl-coenzyme A ligase (rxn09449_c0), EC 6.2.1.3
   ATP + CoA + ocdca => strcoa + PPi + AMP + H+  (cytosol)
   Genes: KAI4447425.1
2. acyl-coenzyme A ligase (rxn05736_c0), EC 6.2.1.3
   ATP + CoA + Myristic acid => PPi + AMP + H+ + Myristoyl-CoA  (cytosol)
   Genes: KAI4447425.1

9-decynoate biosynthesis
1. acyl-[acyl-carrier-protein] synthetase  (n-C10:0) (rxn08021_c0), EC 6.2.1.20
   Decanoate + ATP + ACP => PPi + AMP + H+ + Decanoyl-ACP  (cytosol)
   Genes: KAI4445655.1 or KAI4448008.1 or KAI4449407.1 or KAI4447426.1

sedoheptulose bisphosphate bypass
1. ATP:Sedoheptulose 7-phosphate 1-phosphotransferase (rxn01343_c0), EC 2.7.1.11
   ATP + Sedoheptulose7-phosphate => ADP + H+ + Sedoheptulose 1,7-bisphosphate  (cytosol)
   Genes: KAI4450981.1 or KAI4452434.1 or KAI4452435.1

Xylene degradation
1. propanal:NAD+ oxidoreductase (CoA-acylating) (rxn09944_c0), EC 1.2.1.-, 1.2.1.87
   Propanal + NAD + CoA <=> NADH + H+ + Propionyl-CoA  (cytosol)
   Genes: KAI4448758.1

thiamine diphosphate biosynthesis I (E. coli)
1. thiamin phosphate synthase (rxn23043_c0), EC 2.5.1.3
   (2R,5Z)-4-methyl-5-[2-(phosphonatooxy)ethylidene]-2,5-dihydro-1,3-thiazole-2-carboxylate + 2 H+ + 4-Amino-2-methyl-5-diphosphomethylpyrimidine => CO2 + PPi + Thiamine phosphate  (cytosol)
   Genes: KAI4448166.1 or KAI4448165.1

thiazole biosynthesis II (aerobic bacteria)
1. ATP:[ThiS] adenylyltransferase (rxn25839_c0), EC 2.7.7.73, 2.7.7.M15
   Adenylated-ThiS-Proteins + PPi => ATP + C-terminal Gly-Gly residue  (cytosol)
   Genes: KAI4452645.1
2. thiazole synthase (rxn27289_c0), EC 2.8.1.10
   C-terminal Gly-Gly residue + 2 H2O + H+ + (2R,5Z)-4-methyl-5-[2-(phosphonatooxy)ethylidene]-2,5-dihydro-1,3-thiazole-2-carboxylate => Iminoglycine + C-terminal Gly-NH-CH(2)-C(O)SH residue + 1-deoxy-D-xylulose5-phosphate  (cytosol)
   Genes: KAI4452740.1

biotin biosynthesis II
1. L-lysine:8-amino-7-oxononanoate aminotransferase (rxn40439_c0), EC 2.6.1.105
   L-Lysine + 8-Amino-7-oxononanoate <=> Allysine + 7-8-Diaminononanoate  (cytosol)
   Genes: KAI4452219.1

thiazole biosynthesis I (facultative anaerobic bacteria)
1. rxn42709_c0, EC 4.1.99.19
   NADPH + S-Adenosyl-L-methionine + L-Tyrosine <=> p-Cresol + NADP + L-Methionine + 5'-Deoxyadenosine + Iminoglycine  (cytosol)
   Genes: KAI4452743.1 or KAI4452741.1 or KAI4452742.1

methylerythritol phosphate pathway I
1. rxn43581_c0, EC 1.17.7.3
   Oxidized-flavodoxins + H2O + 1-Hydroxy-2-methyl-2-butenyl 4-diphosphate <=> Reduced-flavodoxins + 2 H+ + 2-C-methyl-D-erythritol2-4-cyclodiphosphate  (cytosol)
   Genes: KAI4448052.1

superpathway of fucose and rhamnose degradation
1. RXN0-5298 (rxn26305_c0), EC 5.1.3.-, 5.1.3.29
   6-deoxy-alpha-L-galactopyranose <=> 6-deoxy-beta-L-galactopyranose  (cytosol)
   Genes: KAI4448733.1

glycogen degradation I
1. maltodextrin phosphorylase (rxn26127_c0), EC 2.4.1.1
   Phosphate + Maltotetraose => Glucose-1-phosphate + Amylotriose  (cytosol)
   Genes: KAI4446195.1 or KAI4448625.1

Lysine degradation
1. 6-Amino-2-oxohexanoate cyclation (rxn02916_c0)
   2-Oxo-6-aminocaproate => delta1-Piperideine-2-carboxylate + H2O + H+  (cytosol)

Tryptophan metabolism
1. rxn02989 (rxn02989_c0)
   2-Amino-3-carboxymuconate semialdehyde => H2O + Quinolinate  (cytosol)

L-lysine degradation VII
1. RXN-8243 (rxn24718_c0)
   H2O2 + 2-Oxo-6-aminocaproate => 5-Aminopentanoate + H2O + CO2  (cytosol)

enterobacterial common antigen biosynthesis
1. UDP-N-acetyl-D-glucosamine:undecaprenyl-phosphate N-acetyl-D-glucosamine phosphotransferase (rxn08040_c0), EC 2.7.8.33
   UDP-N-acetylglucosamine + Undecaprenylphosphate => UMP + Undecaprenyl diphospho N-acetyl-glucosamine  (cytosol)

pyridoxal 5'-phosphate biosynthesis II
1. pyridoxal 5'-phosphate synthase (glutamine hydrolyzing) (rxn21635_c0), EC 4.3.3.6
   L-Glutamine + ribose-5-phosphate + Glyceraldehyde3-phosphate => 3 H2O + Phosphate + Pyridoxal phosphate + L-Glutamate + H+  (cytosol)

Tyrosine metabolism
1. L-tyrosine:pyruvate aminotransferase (rxn16114_c0), EC 2.6.1.58
   Pyruvate + L-Tyrosine => L-Alanine + p-hydroxyphenylpyruvate  (cytosol)

L-histidine degradation V
1. rxn45106_c0, EC 2.6.1.58
   Pyruvate + L-Histidine => L-Alanine  (cytosol)

mixed acid fermentation
1. phosphate:oxaloacetate carboxy-lyase (phosphorylating) (rxn20508_c0), EC 4.1.1.31
   Phosphate + Oxaloacetate => Phosphoenolpyruvate + H2CO3  (cytosol)

L-methionine biosynthesis I
1. rxn41492_c0
   Dehydroalanine => 2-iminiopropanoate  (cytosol)
2. rxn44493_c0
   H2O + 2-iminiopropanoate => NH3 + Pyruvate  (cytosol)

L-cysteine degradation II
1. rxn47875_c0
   L-Cysteine => H+ + H2S + Dehydroalanine  (cytosol)